1261070.4 (emmamglass/Gardnerella_Pangenome): Fructose and mannose metabolism
Organism: Gardnerella vaginalis JCP8481B
3 reactions and 3 genes.
The model file names no subsystems; reactions are grouped by the subsystem or pathway that their identifiers have in BiGG, VMH, KEGG or MetaCyc, so a group may be only a fragment of its pathway.
Gene identifiers with a prefix, such as actz:CWT12_07370, appear to be sequence matches in KEGG and can belong to other species.

1. D-Mannose 6-phosphate 1,6-phosphomutase, EC 5.4.2.8
   D-Mannose1-phosphate ⇌ D-mannose-6-phosphate  (cytosol)
   Genes: actz:CWT12_07370

2. ATP:D-fructose 6-phosphotransferase, EC 2.7.1.1, 2.7.1.4
   ATP + D-Fructose ⇌ ADP + H+ + 6-O-phosphonato-beta-D-fructofuranose  (cytosol)
   Genes: gva:HMPREF0424_0462

3. D-Fructose 1-phosphate D-glyceraldehyde-3-phosphate-lyase, EC 4.1.2.13
   D-fructose-1-phosphate ⇌ D-Glyceraldehyde + Glycerone-phosphate  (cytosol)
   Genes: gva:HMPREF0424_0114